Galactose metabolism in Escherichia coli KTE187
Subsystem of AGORA2 Escherichia coli KTE187, a genome-scale metabolic model of Escherichia coli KTE187, version 2.01. It holds 15 reactions and 26 genes.

1. galactose-6-phosphate isomerase (GAL6PI), EC 5.3.1.26
   6-Phospho-D-galactose ⇌ D-Tagatose 6-phosphate  (cytosol)
   Genes: A13K_RS20020 or WP_000151731.1

2. Galactitol-1-phosphate dehydrogenase (GLTPD), EC 1.1.1.251
   Galactitol 1-phosphate + NAD+ ⇌ H+ + NADH + D-Tagatose 6-phosphate  (cytosol)
   Genes: (WP_000844230.1 or A13K_RS09590) or (A13K_RS09590 or WP_000844230.1)

3. galactonate dehydratase (GALCTND), EC 4.2.1.6
   D-Galactonate → 2-Dehydro-3-deoxy-D-galactonate + H2O  (cytosol)
   Genes: A13K_RS01880 or A13K_RS01880

4. 2-dehydro-3-deoxygalactonokinase (DDGALK), EC 2.7.1.58
   2-Dehydro-3-deoxy-D-galactonate + ATP → 2-Dehydro-3-deoxy-D-galactonate 6-phosphate + ADP + H+  (cytosol)
   Genes: WP_001533757.1 or A13K_RS01870 or A13K_RS01130

5. 2-dehydro-3-deoxy-6-phosphogalactonate aldolase (DDPGALA), EC 4.1.2.21
   2-Dehydro-3-deoxy-D-galactonate 6-phosphate ⇌ Glyceraldehyde 3-phosphate + Pyruvate  (cytosol)
   Genes: (A13K_RS01875 or A13K_RS01135) or A13K_RS05040

6. Tagatose-bisphosphate aldolase (TGBPA), EC 4.1.2.40
   D-Tagatose 1,6-biphosphate ⇌ Dihydroxyacetone phosphate + Glyceraldehyde 3-phosphate  (cytosol)
   Genes: A13K_RS04680

7. galactitol-1-phosphate:NAD+ oxidoreductase (GTLPOR)
   Galactitol 1-phosphate + NAD+ ⇌ L-Tagatose 6-phosphate + NADH  (cytosol)
   Genes: A13K_RS09590 or WP_000844230.1

8. 3-Ketolactose galactohydrolase (KLGH)
   3-Ketolactose + H2O ⇌ 3-Keto-beta-D-galactose + beta D-glucose  (cytosol)
   Genes: A13K_RS18795 or WP_001533000.1

9. b-galactosidase (LACZ), EC 3.2.1.23
   H2O + Lactose → D-Galactose + D-glucose  (cytosol)
   Genes: (A13K_RS18795 or WP_001533000.1) or (WP_001533000.1 or A13K_RS18795)

10. Galactokinase (GALK), EC 2.7.1.6
   ATP + D-Galactose → ADP + D-galactopyranose 1-phosphate + H+  (cytosol)
   Genes: WP_000053414.1 or A13K_RS17125

11. Galactose-1-Phosphate Uridylyltransferase (GALT), EC 2.7.7.10, 2.7.7.64
   D-galactopyranose 1-phosphate + H+ + UTP ⇌ Diphosphate + UDP-D-galactose(2-)  (cytosol)
   Genes: A13K_RS17120 or WP_000191503.1

12. UDPglucose 4-Epimerase (UDPG4E), EC 5.1.3.2
   UDPglucose ⇌ UDP-D-galactose(2-)  (cytosol)
   Genes: A13K_RS09865 or WP_001265443.1 or A13K_RS09820 or A13K_RS17115

13. UDPglucose-Hexose-1-Phosphate Uridylyltransferase (UGLT), EC 2.7.7.12
   D-galactopyranose 1-phosphate + UDPglucose ⇌ D-Glucose 1-phosphate + UDP-D-galactose(2-)  (cytosol)

14. UTP-Glucose-1-Phosphate Uridylyltransferase (GALU), EC 2.7.7.9
   D-Glucose 1-phosphate + H+ + UTP ⇌ Diphosphate + UDPglucose  (cytosol)
   Genes: WP_000718995.1 or A13K_RS14145 or A13K_RS09825

15. 1,4-Lactone hydroxyacylhydrolase (LHAH)
   1,4-Lactone + H2O ⇌ 4-Hydroxyacid + H+  (cytosol)
   Genes: WP_000635528.1